One subsystem of Gut microbiome atlas model msp_0104, a genome-scale metabolic model of Emergencia timonensis (metagenomic species pangenome msp_0104): 24 reactions.
The model file names no subsystems; reactions are grouped by the subsystem or pathway that their identifiers have in BiGG, VMH, KEGG or MetaCyc, so a group may be only a fragment of its pathway.

1. GTP:oxaloacetate carboxy-lyase (transphosphorylating), EC 4.1.1.32
   Oxaloacetate + GTP + H+ -> CO2 + GDP + Phosphoenolpyruvate  (cytosol)

2. ATP:pyruvate O2-phosphotransferase, EC 2.7.1.40
   ADP + Phosphoenolpyruvate -> ATP + Pyruvate  (cytosol)

3. pyruvate:thiamin diphosphate acetaldehydetransferase, EC 1.2.4.1, 2.2.1.6, 4.1.1.1
   Pyruvate + TPP + H+ -> CO2 + 2-Hydroxyethyl-ThPP  (cytosol)

4. 2-(alpha-Hydroxyethyl)thiamine diphosphate:lipoamide, EC 1.2.4.1
   Lipoamide + 2-Hydroxyethyl-ThPP -> TPP + S-Acetyldihydrolipoamide  (cytosol)

5. acetyl-CoA:enzyme N6-(dihydrolipoyl)lysine S-acetyltransferase, EC 2.3.1.12
   Acetyl-CoA + Dihydrolipoamide <-> CoA + S-Acetyldihydrolipoamide  (cytosol)

6. (S)-Lactate:NAD+ oxidoreductase, EC 1.1.1.27
   NADH + Pyruvate + H+ -> NAD + L-Lactate  (cytosol)

7. pyruvate:ferredoxin 2-oxidoreductase (CoA-acetylating), EC 1.2.7.1
   CoA + Pyruvate + 2 Oxidizedferredoxin -> CO2 + Acetyl-CoA + 2 H+ + 2 Reducedferredoxin  (cytosol)

8. Acetate:CoA ligase (ADP-forming), EC 6.2.1.13
   ATP + CoA + Acetate <-> ADP + Phosphate + Acetyl-CoA  (cytosol)

9. 2-Phospho-D-glycerate hydro-lyase, EC 4.2.1.11
   2-Phospho-D-glycerate <-> H2O + Phosphoenolpyruvate  (cytosol)

10. ITP:oxaloacetate carboxy-lyase (transphosphorylating), EC 4.1.1.32
   Oxaloacetate + H+ + ITP -> CO2 + Phosphoenolpyruvate + IDP  (cytosol)

11. Ethanol:NAD+ oxidoreductase, EC 1.1.1.1, 1.1.1.71
   NAD + Ethanol <-> NADH + H+ + Acetaldehyde  (cytosol)

12. Acetaldehyde:NAD+ oxidoreductase, EC 1.2.1.3, 1.2.1.5
   H2O + NAD + Acetaldehyde -> NADH + Acetate + 2 H+  (cytosol)

13. alpha-D-Glucose 1-phosphate 1,6-phosphomutase, EC 5.4.2.2, 5.4.2.5
   Glucose-1-phosphate <-> D-glucose-6-phosphate  (cytosol)

14. D-Glyceraldehyde-3-phosphate ketol-isomerase, EC 5.3.1.1
   Glyceraldehyde3-phosphate <-> Glycerone-phosphate  (cytosol)

15. D-glyceraldehyde 3-phosphate:NADP+ oxidoreductase, EC 1.2.1.9
   H2O + NADP + Glyceraldehyde3-phosphate -> NADPH + 2 H+ + 3-Phosphoglycerate  (cytosol)

16. 2-Phospho-D-glycerate 2,3-phosphomutase, EC 5.4.2.1, 5.4.2.4
   2-Phospho-D-glycerate <-> 3-Phosphoglycerate  (cytosol)

17. D-Glyceraldehyde-3-phosphate:NAD+ oxidoreductase(phosphorylating), EC 1.2.1.12, 1.2.1.13, 1.2.1.59
   NAD + Phosphate + Glyceraldehyde3-phosphate <-> NADH + 1,3-Bisphospho-D-glycerate  (cytosol)

18. ATP:3-phospho-D-glycerate 1-phosphotransferase, EC 2.7.2.3
   ADP + 1,3-Bisphospho-D-glycerate -> ATP + H+ + 3-Phosphoglycerate  (cytosol)

19. ATP:D-glucose 6-phosphotransferase, EC 2.7.1.1, 2.7.1.2
   ATP + beta-D-Glucose -> ADP + beta-D-Glucose 6-phosphate  (cytosol)

20. Protein-N(pai)-phosphohistidine:sugar N(pai)-phosphotransferase, EC 2.7.1.69
   D-Glucose + H+ + Protein N-pros-phosphohistidine -> D-glucose-6-phosphate + Protein histidine  (cytosol)

21. Protein-N(pai)-phosphohistidine:sugar N(pai)-phosphotransferase, EC 2.7.1.69
   H+ + Salicin + Protein N-pros-phosphohistidine -> Salicin-6P + Protein histidine  (cytosol)

22. Salicin 6-phosphate glucohydrolase, EC 3.2.1.86
   H2O + Salicin-6P -> beta-D-Glucose 6-phosphate + Saligenin  (cytosol)

23. Protein-N(pai)-phosphohistidine:sugar N(pai)-phosphotransferase, EC 2.7.1.69
   H+ + Ursin + Protein N-pros-phosphohistidine -> Arbutin-6P + Protein histidine  (cytosol)

24. Arbutin 6-phosphate glucohydrolase, EC 3.2.1.86
   H2O + Arbutin-6P -> Quinol + beta-D-Glucose 6-phosphate  (cytosol)

Subsystem: Glycolysis / Gluconeogenesis